AGORA2 Acinetobacter junii SH205: Terpenoid backbone biosynthesis
Organism: Acinetobacter junii SH205
10 reactions and 7 genes.

1. 1-deoxy-D-xylulose 5-phosphate synthase, EC 4.1.3.37
   Glyceraldehyde 3-phosphate + H+ + Pyruvate => CO2 + 1-deoxy-D-xylulose 5-phosphate  (cytosol)
   Genes: 575587.3.2078.peg
   MetaNetX MNXR55306

2. 1-deoxy-D-xylulose reductoisomerase, reversible, EC 1.1.1.267
   1-deoxy-D-xylulose 5-phosphate + H+ + NADPH <=> 2-C-methyl-D-erythritol 4-phosphate + NADP+  (cytosol)
   Genes: 575587.3.peg.945
   MetaNetX MNXR1818

3. 2-C-methyl-D-erythritol 4-phosphate cytidylyltransferase, EC 2.7.7.60
   2-C-methyl-D-erythritol 4-phosphate + CTP + H+ => 4-(cytidine 5-diphospho)-2-C-methyl-D-erythritol + Diphosphate  (cytosol)
   Genes: 575587.3.peg.815
   MetaNetX MNXR69431

4. 4-(cytidine 5-diphospho)-2-C-methyl-D-erythritol kinase, EC 2.7.1.148
   4-(cytidine 5-diphospho)-2-C-methyl-D-erythritol + ATP => 2-phospho-4-(cytidine 5-diphospho)-2-C-methyl-D-erythritol + ADP + H+  (cytosol)
   Genes: 575587.3.peg.1586
   MetaNetX MNXR1102

5. 2-C-methyl-D-erythritol 2,4-cyclodiphosphate synthase, EC 4.6.1.12
   2-phospho-4-(cytidine 5-diphospho)-2-C-methyl-D-erythritol => 2-C-methyl-D-erythritol 2,4-cyclodiphosphate + CMP  (cytosol)
   Genes: 575587.3.peg.956
   MetaNetX MNXR3474

6. 2C-methyl-D-erythritol 2,4 cyclodiphosphate dehydratase, EC 1.17.7.1
   2-C-methyl-D-erythritol 2,4-cyclodiphosphate + NADH => 1-hydroxy-2-methyl-2-(E)-butenyl 4-diphosphate + H2O + NAD+  (cytosol)
   Genes: 575587.3.peg.223
   MetaNetX MNXR55700

7. 1-hydroxy-2-methyl-2-(E)-butenyl 4-diphosphate reductase (dmpp), EC 1.17.1.2
   1-hydroxy-2-methyl-2-(E)-butenyl 4-diphosphate + H+ + NADH => Dimethylallyl diphosphate + H2O + NAD+  (cytosol)
   Genes: 575587.3.peg.2137
   MetaNetX MNXR68731

8. 4-hydroxy-3-methylbut-2-enyl diphosphate reductase (NADP), reversible, EC 1.17.1.2
   1-hydroxy-2-methyl-2-(E)-butenyl 4-diphosphate + H+ + NADPH <=> Dimethylallyl diphosphate + H2O + NADP+  (cytosol)
   Genes: 575587.3.peg.2137
   MetaNetX MNXR71767

9. 1-hydroxy-2-methyl-2-(E)-butenyl 4-diphosphate reductase (ipdp), EC 1.17.1.2
   1-hydroxy-2-methyl-2-(E)-butenyl 4-diphosphate + H+ + NADH => H2O + Isopentenyl diphosphate + NAD+  (cytosol)
   Genes: 575587.3.peg.2137
   MetaNetX MNXR55660

10. isopentenyl-diphosphateNAD(P)+ oxidoreductase, EC 1.17.1.2
   1-hydroxy-2-methyl-2-(E)-butenyl 4-diphosphate + H+ + NADPH => H2O + Isopentenyl diphosphate + NADP+  (cytosol)
   Genes: 575587.3.peg.2137
   MetaNetX MNXR57060

Genes: 575587.3.peg.1586, 575587.3.peg.2137, 575587.3.peg.945, 575587.3.2078.peg, 575587.3.peg.223, 575587.3.peg.956, 575587.3.peg.815